Path2Models BMID000000142042: Riboflavin metabolism
Organism: Streptococcus gallolyticus (strain UCN34)
9 reactions and 5 genes.
The model assigns no subsystems; reactions are grouped by the KEGG pathway of their KEGG reaction, so a group may be only a fragment of its pathway. Arrows are two-way because the pipeline did not curate directions.

reaction | equation | compartment | EC | gene rule | PMID
MNXR55426_i: ATP:FMN adenylyltransferase | H(+) + ATP + flavin mononucleotide <=> diphosphate(3-) + FAD | intracellular | 2.7.7.2 | GALLO_1160 | -
MNXR2835_i: GTP 7,8-8,9-dihydrolase (diphosphate-forming) | 3 H2O + GTP <=> 2 H(+) + diphosphate(3-) + formate + 2,5-diamino-4-hydroxy-6-(5-phosphonatoribosylamino)pyrimidine(3-) | intracellular | 3.5.4.25 | GALLO_0694 | -
MNXR1583_i: 2,5-Diamino-6-hydroxy-4-(5-phosphoribosylamino)-pyrimidine 2-aminohydrolase | H(+) + H2O + 2,5-diamino-4-hydroxy-6-(5-phosphonatoribosylamino)pyrimidine(3-) <=> NH4(+) + 5-amino-6-(5-phospho-D-ribosylamino)uracil | intracellular | 3.5.4.26 | GALLO_0692 | -
MNXR745_i: 5-amino-6-(5-phosphoribitylamino)uracil:NADP+ 1'-oxidoreductase | H(+) + 5-amino-6-(5-phospho-D-ribosylamino)uracil + NADPH <=> 5-amino-6-(5-phospho-D-ribitylamino)uracil + NADP(+) | intracellular | 1.1.1.193 | GALLO_0692 | -
MNXR55201_i: D-ribulose 5-phosphate formate-lyase (L-3,4-dihydroxybutan-2-one 4-phosphate-forming) | H(+) + 1-deoxy-L-glycero-tetrulose 4-phosphate + formate <=> D-ribulose 5-phosphate(2-) | intracellular | 4.1.99.12 | GALLO_0694 | -
MNXR55877_i: ATP:riboflavin 5'-phosphotransferase | H(+) + flavin mononucleotide + ADP <=> riboflavin + ATP | intracellular | 2.7.1.26 | GALLO_1160 | -
MNXR4584_i: 6,7-Dimethyl-8-(1-D-ribityl)lumazine:6,7-dimethyl-8-(1-D-ribityl)lumazine 2,3-butanediyltransferase | H(+) + riboflavin + 5-amino-6-(D-ribitylamino)uracil <=> H(+) + 2 6,7-dimethyl-8-(1-D-ribityl)lumazine | intracellular | 2.5.1.9 | GALLO_0693 | -
MNXR55878_i: 5-amino-6-(D-ribitylamino)uracil butanedionetransferase | H(+) + 6,7-dimethyl-8-(1-D-ribityl)lumazine + 2 H2O + phosphate <=> H(+) + 1-deoxy-L-glycero-tetrulose 4-phosphate + 5-amino-6-(D-ribitylamino)uracil | intracellular | 2.5.1.78, 2.5.1.9 | GALLO_0695 | -
MNXR57281_i: CTP:riboflavin 5'-phosphotransferase | H(+) + CDP + flavin mononucleotide <=> riboflavin + CTP(3-) | intracellular | 2.7.1.161 | GALLO_1160 | -

Genes: GALLO_0694, GALLO_1160, GALLO_0692, GALLO_0695, GALLO_0693